One subsystem of filtered-Reactions.tbl (DriesClose/Validation-PaRMMoSaHN), a genome-scale metabolic model of an organism or community that the file does not name: 4 reactions and 1 gene.

- H+ + NADPH + Progesterone → NADP + 5alpha-Pregnane-3,20-dione in the cytosol. 5alpha-pregnane-3,20-dione:NADP+ 5-oxidoreductase (EC 1.3.1.22, 1.3.1.4, 1.3.1.30), encoded by MAHDIM_03265. KEGG R02208; MetaNetX MNXR107374.
- H+ + NADPH + Cholestenone → NADP + 5alpha-Cholestan-3-one in the cytosol. 5alpha-cholestan-3-one:NADP+ delta4-oxidoreductase (EC 1.3.1.22, 1.3.1.4, 1.3.1.30), encoded by MAHDIM_03265. KEGG R02610; MetaNetX MNXR107614.
- H+ + NADPH + Cortisone → NADP + 4,5alpha-Dihydrocortisone in the cytosol. 4,5alpha-dihydrocortisone:NADP+ delta4-oxidoreductase (EC 1.3.1.22, 1.3.1.4, 1.3.1.30), encoded by MAHDIM_03265. KEGG R02892; MetaNetX MNXR107805.
- H+ + NADPH + DOC → NADP + Allopregnane-21-ol-3,20-dione in the cytosol. 5alpha-Dihydrodeoxycorticosterone:NADP+ 5-oxidoreductase (EC 1.3.1.22, 1.3.1.4, 1.3.1.30), encoded by MAHDIM_03265. KEGG R08954; MetaNetX MNXR112444.

Subsystem: 11-oxyandrogens biosynthesis